Cardiolipin Biosynthesis CL(i-13:0/15:0/i-22:0/24:0) (SMP0232937)

Organism: Homo sapiens
Category: Metabolite Pathway / Metabolic

Summary
Cardiolipin (CL) is an important component of the inner mitochondrial membrane where it constitutes about 20% of the total lipid composition. It is essential for the optimal function of numerous enzymes that are involved in mitochondrial energy metabolism (Wikipedia). Cardiolipin biosynthesis occurs mainly in the mitochondria, but there also exists an alternative synthesis route for CDP-diacylglycerol that takes place in the endoplasmic reticulum. This second route may supplement this pathway. All membrane-localized enzymes are coloured dark green in the image. First, dihydroxyacetone phosphate (or glycerone phosphate) from glycolysis is used by the cytosolic enzyme glycerol-3-phosphate dehydrogenase [NAD(+)] to synthesize sn-glycerol 3-phosphate. Second, the mitochondrial outer membrane enzyme glycerol-3-phosphate acyltransferase esterifies an acyl-group to the sn-1 position of sn-glycerol 3-phosphate to form 1-acyl-sn-glycerol 3-phosphate (lysophosphatidic acid or LPA). Third, the enzyme 1-acyl-sn-glycerol-3-phosphate acyltransferase converts LPA into phosphatidic acid (PA or 1,2-diacyl-sn-glycerol 3-phosphate) by esterifying an acyl-group to the sn-2 position of the glycerol backbone. PA is then transferred to the inner mitochondrial membrane to continue cardiolipin synthesis. Fourth, magnesium-dependent phosphatidate cytidylyltransferase catalyzes the conversion of PA into CDP-diacylglycerol. Fifth, CDP-diacylglycerol--glycerol-3-phosphate 3-phosphatidyltransferase synthesizes phosphatidylglycerophosphate (PGP). Sixth, phosphatidylglycerophosphatase and protein-tyrosine phosphatase dephosphorylates PGP to form phosphatidylglycerol (PG). Last, cardiolipin synthase catalyzes the synthesis of cardiolipin by transferring a phosphatidyl group from a second CDP-diacylglycerol to PG. It requires a divalent metal cation cofactor.

Reactions among these elements
1. Dihydroxyacetone phosphate + NADH => Glycerol 3-phosphate + NAD; catalysed by Glycerol-3-phosphate dehydrogenase [NAD(+)], cytoplasmic (GPD1)
2. Isotridecanoyl-CoA + Glycerol 3-phosphate => Coenzyme A + LysoPA(i-13:0/0:0); catalysed by Glycerol-3-phosphate acyltransferase (GPAM)

Proteins
Glycerol-3-phosphate dehydrogenase [NAD(+)], cytoplasmic (GPD1, P21695); 1-Acyl-sn-glycerol-3-phosphate acyltransferase epsilon (AGPAT5, Q9NUQ2); Phosphatidate cytidylyltransferase 2 (CDS2, O95674); CDP-diacylglycerol--glycerol-3-phosphate 3-phosphatidyltransferase, mitochondrial (PGS1, Q32NB8); Phosphatidylglycerophosphatase and protein-tyrosine phosphatase 1 (PTPMT1, Q8WUK0); Cardiolipin synthase (CRLS1, Q9UJA2); Glycerol-3-phosphate acyltransferase

Genes in the diagram
GPAM

Metabolites
Coenzyme A; Cytidine monophosphate; Cytidine triphosphate; Dihydroxyacetone phosphate; Glycerol 3-phosphate; Hydrogen Ion; Isotridecanoyl-CoA; LysoPA(i-13:0/0:0); NAD; NADH; Pentadecanoyl-CoA; PG(16:0/16:0); Phosphate; Pyrophosphate; Water

References
PMID 16678169, PMID 21173190, PMID 22409430, PMID 18238778, PMID 16460752, PMID 24549054, PMID 7772607, PMID 14702039, PMID 17974005